Phenylobacterium-zucineum (paromita98/RECONSTRUCTION-OF-GENOME-SCALE-METABOLIC-MODEL): toxoflavin biosynthesis
Organism: Phenylobacterium zucineum
5 reactions and 1 gene.

1. GTP 7,8-8,9-dihydrolase (diphosphate-forming) (rxn00300_c0), EC 3.5.4.25
   3 H2O + GTP -> 3 H+ + Formate + PPi + 2,5-Diamino-6-(5'-phosphoribosylamino)-4-pyrimidineone  (cytosol)
   Genes: NC_011144_1_3736360_3735278
   KEGG R00425; MetaNetX MNXR100455

2. 2,5-Diamino-6-hydroxy-4-(5-phosphoribosylamino)-pyrimidine 2-aminohydrolase (rxn02475_c0), EC 3.5.4.26
   H+ + H2O + 2,5-Diamino-6-(5'-phosphoribosylamino)-4-pyrimidineone -> NH3 + 5-Amino-6--5-phosphoribosylaminouracil  (cytosol)
   KEGG R03459; MetaNetX MNXR97435

3. 5-amino-6-(5-phosphoribitylamino)uracil:NADP+ 1'-oxidoreductase (rxn02474_c0), EC 1.1.1.193
   NADP + 5-Amino-6--5-phosphoribitylaminouracil <-> H+ + NADPH + 5-Amino-6--5-phosphoribosylaminouracil  (cytosol)
   KEGG R03458; MetaNetX MNXR95898

4. 2,5-diamino-6-ribitylamino-4(3H)-pyrimidinone 5'-phosphate deaminase (rxn10506_c0), EC 3.5.4.26
   H+ + H2O + 2,5-diamino-6-ribitylamino-4(3H)-pyrimidinone 5'-phosphate -> NH3 + 5-Amino-6--5-phosphoribitylaminouracil  (cytosol)
   KEGG R09377; MetaNetX MNXR112805

5. pyrimidine phosphatase (rxn05039_c0), EC 3.1.3.104
   H2O + 5-Amino-6--5-phosphoribitylaminouracil -> 4--1-D-Ribitylamino-5-aminouracil + Phosphate  (cytosol)
   KEGG R07280; MetaNetX MNXR96145